Pyrimidine catabolism in Bifidobacterium animalis subsp lactis HN019
Subsystem of AGORA2 Bifidobacterium animalis subsp lactis HN019, a genome-scale metabolic model of Bifidobacterium animalis subsp lactis HN019, version 2.01. It holds 11 reactions and 10 genes.

1. NAD dependent dihydoorotic acid dehydrogenase
   (S)-dihydroorotate + NAD+ → H+ + NADH + Orotate  (cytosol)
   Genes: 486409.3.252_10.peg or 486409.3.253_11.peg

2. DUTP Diphosphatase, EC 3.6.1.-, 3.6.1.23, 3.6.1.9
   dUTP + H2O → dUMP + H+ + Diphosphate  (cytosol)
   Genes: (BIFLAC_RS00195 or WP_035136525.1) or (BIFLAC_RS01450 or WP_004217939.1)

3. 5-Nucleotidase (dUMP), EC 3.1.3.5, 3.1.3.89
   dUMP + H2O → Deoxyuridine + phosphate  (cytosol)
   Genes: BIFLAC_RS03480 or WP_004268732.1

4. 5-Nucleotidase (UMP), EC 3.1.3.5
   H2O + UMP → phosphate + Uridine  (cytosol)
   Genes: BIFLAC_RS03480 or WP_004268732.1

5. 5-Nucleotidase (dCMP), EC 3.1.3.5, 3.1.3.89
   dCMP + H2O → Deoxycytidine + phosphate  (cytosol)
   Genes: WP_004268732.1 or BIFLAC_RS03480

6. Deoxycytidine Deaminase, EC 3.5.4.5
   Deoxycytidine + H2O + H+ → Deoxyuridine + Ammonium  (cytosol)
   Genes: BIFLAC_RS00705

7. 5-Nucleotidase (CMP), EC 3.1.3.5, 3.1.3.91
   CMP + H2O → Cytidine + phosphate  (cytosol)
   Genes: WP_004268732.1 or BIFLAC_RS03480

8. Cytidine Deaminase, EC 3.5.4.5
   Cytidine + H2O + H+ → Ammonium + Uridine  (cytosol)
   Genes: BIFLAC_RS00705

9. 5-Nucleotidase (dTMP), EC 3.1.3.35, 3.1.3.5, 3.1.3.89
   dTMP + H2O → phosphate + Thymidine  (cytosol)
   Genes: WP_004268732.1 or BIFLAC_RS03480

10. 5, 6-Dihydrouracil:NAD+ Oxidoreductase, EC 1.3.1.1
   5,6-dihydrouracil + NAD+ → H+ + NADH + uracil  (cytosol)
   Genes: WP_004218709.1

11. 5, 6-Dihydrothymine:NAD+ Oxidoreductase, EC 1.3.1.1
   H+ + NADH + Thymine → 5,6-dihydrothymine + NAD+  (cytosol)
   Genes: WP_004218709.1